Steroid biosynthesis in Hyphomicrobium denitrificans (strain ATCC 51888 / DSM 1869 / NCIB 11706 / TK 0415)
Subsystem of Path2Models BMID000000140900, a genome-scale metabolic model of Hyphomicrobium denitrificans (strain ATCC 51888 / DSM 1869 / NCIB 11706 / TK 0415). It holds 3 reactions and 2 genes.
The model assigns no subsystems; reactions are grouped by the KEGG pathway of their KEGG reaction, so a group may be only a fragment of its pathway. Arrows are two-way because the pipeline did not curate directions.

- 2 Farnesyl diphosphate <-> diphosphate(3-) + presqualene diphosphate in the intracellular. farnesyl-diphosphate:farnesyl-diphosphate farnesyltransferase (EC 2.5.1.-, 2.5.1.103, 2.5.1.21, 2.5.1.96), encoded by MetaCyc_GIWL_480_MONOMER or MetaCyc_GIWL_1293_MONOMER.
- H(+) + presqualene diphosphate + NADPH <-> diphosphate(3-) + squalene + NADP(+) in the intracellular. presqualene-diphosphate diphosphate-lyase (reducing, squalene-forming) (EC 1.3.1.-, 1.3.1.96, 2.5.1.21), encoded by MetaCyc_GIWL_480_MONOMER or MetaCyc_GIWL_1293_MONOMER.
- H(+) + squalene + dioxygen + NADPH <-> (S)-2,3-epoxysqualene + H2O + NADP(+) in the intracellular. squalene,NADPH:oxygen oxidoreductase (2,3-epoxidizing) (EC 1.14.13.132, 1.14.99.7), no gene assigned.

Genes: MetaCyc_GIWL_480_MONOMER, MetaCyc_GIWL_1293_MONOMER